One subsystem of AGORA2 Salmonella enterica subsp enterica serovar Newport str CVM N18486, a genome-scale metabolic model of Salmonella enterica subsp enterica serovar Newport str CVM N18486, version 2.01: 38 reactions and 40 genes.

1. R07384
   CMP + 2 proton + Plasmenylethanolamine ⇌ 1-Alkenyl-2-acylglycerol + CDP-ethanolamine(1-)  (cytosol)
   Genes: WP_000964138.1 or SEEN486_RS10010

2. Ethanolamine ammonia-lyase, EC 4.3.1.7
   Ethanolamine → Acetaldehyde + Ammonium  (cytosol)
   Genes: (SEEN486_RS21700 or WP_000769990.1) or (WP_000372354.1 or SEEN486_RS21695) or (SEEN486_RS15465 or WP_000423763.1)

3. Ethanolamine phosphorylase, EC 4.99.1.-
   Ethanolamine + hydrogenphosphate → (2-Aminoethyl)phosphonate + Hydrogen peroxide  (cytosol)
   Genes: SEEN486_RS19565 or SEEN486_RS03670

4. glucosamine-1-phosphate N-acetyltransferase, EC 2.3.1.157
   Acetyl-CoA + D-Glucosamine 1-phosphate → N-Acetyl-D-glucosamine 1-phosphate + Coenzyme A + proton  (cytosol)
   Genes: 858306.3.266_5_4.peg

5. glutamine synthetase (uaaAgld), EC 6.3.1.2
   ATP + Ammonium + Undecaprenyl-diphospho-N-acetylmuramoyl-(N-acetylglucosamine)-L-alanyl-D-glutamyl-L-lysyl-D-alanyl-D-alanine → ADP + proton + hydrogenphosphate + Undecaprenyl-diphospho-N-acetylmuramoyl-(N-acetylglucosamine)-L-alanyl-D-glutaminyl-L-lysyl-D-alanyl-D-alanine  (cytosol)
   Genes: SEEN486_RS06225

6. Hexadecanoyl(palmitoyl)-glycerol-3-phosphate O-acyltransferase
   Glycerol 3-phosphate + fa6coa,Iso-C16:0 CoA Isohexadecanoyl-CoA ⇌ 1-hexadecanoyl-sn-glycerol 3-phosphate + Coenzyme A  (cytosol)
   Genes: (WP_001272784.1 or SEEN486_RS07560) or (SEEN486_RS02345 and SEEN486_RS15265)

7. phosphoglucosamine mutase, EC 5.4.2.10
   D-Glucosamine 1-phosphate ⇌ D-Glucosamine 6-phosphate  (cytosol)
   Genes: 858306.3.2274_3.peg

8. Stearoyl-glycerol-3-phosphate O-acyltransferase
   Glycerol 3-phosphate + Stearoyl-CoA (n-C18:0CoA) → 1-octadecanoyl-sn-glycerol 3-phosphate + Coenzyme A  (cytosol)
   Genes: (WP_001272784.1 or SEEN486_RS07560) or (SEEN486_RS15265 and SEEN486_RS02345)

9. Tetradecanoyl-CoA(myristoyl)-glycerol-3-phosphate O-acyltransferase
   Glycerol 3-phosphate + Tetradecanoyl-CoA (n-C14:0CoA) ⇌ 1-tetradecanoyl-sn-glycerol 3-phosphate + Coenzyme A  (cytosol)
   Genes: (WP_001272784.1 or SEEN486_RS07560) or (SEEN486_RS15265 and SEEN486_RS02345)

10. dTDP-4-amino-4,6-dideoxy-D-glucose transaminase, EC 2.6.1.59
   dTDP-4-dehydro-6-deoxy-alpha-D-glucose(2-) + L-glutamate → 2-Oxoglutarate + dTDP-4-amino-4,6-dideoxy-D-galactose  (cytosol)
   Genes: SEEN486_RS05835

11. dTDP-4-amino-4,6-dideoxy-D-glucose acetyltransferase, EC 2.3.1.210
   Acetyl-CoA + dTDP-4-amino-4,6-dideoxy-D-galactose → Coenzyme A + dTDP-4-acetamido-4,6-dideoxy-D-galactose + proton  (cytosol)
   Genes: SEEN486_RS05830

12. DTDP-4-Dehydrorhamnose 3, 5-Epimerase, EC 5.1.3.13
   dTDP-4-dehydro-6-deoxy-alpha-D-glucose(2-) → dTDP-4-dehydro-6-deoxy-L-mannose(2-)  (cytosol)
   Genes: SEEN486_RS19920 or WP_001533109.1

13. myristoyl-lipoteichoic acid synthesis (n=24), linked, N-acetylglucosamine substituted, EC 2.7.8.-
   Myristoyllipoteichoic acid (n=24), linked, unsubstituted + 24 UDP-N-acetyl-alpha-D-glucosamine(2-) ⇌ 24 proton + Myristoyllipoteichoic acid (n=24), linked, N-acetyl-D-glucosamine + 24 UDP  (cytosol)
   Genes: SEEN486_RS05800

14. palmitoyl-lipoteichoic acid synthesis (n=24), linked, N-acetylglucosamine substituted, EC 2.7.8.-
   Palmitoyllipoteichoic acid (n=24), linked, unsubstituted + 24 UDP-N-acetyl-alpha-D-glucosamine(2-) ⇌ 24 proton + Palmitoyllipoteichoic acid (n=24), linked, N-acetyl-D-glucosamine + 24 UDP  (cytosol)
   Genes: SEEN486_RS05800

15. stearoyl-lipoteichoic acid synthesis (n=24), linked, N-acetylglucosamine substituted, EC 2.7.8.-
   Stearoyllipoteichoic acid (n=24), linked, unsubstituted + 24 UDP-N-acetyl-alpha-D-glucosamine(2-) ⇌ 24 proton + Stearoyllipoteichoic acid (n=24), linked, N-acetyl-D-glucosamine + 24 UDP  (cytosol)
   Genes: SEEN486_RS05800

16. anteisopentadecanoyl-lipoteichoic acid synthesis (n=24), linked, N-acetylglucosamine substituted, EC 2.7.8.-
   Anteisopentadecanoyllipoteichoic acid (n=24), linked, unsubstituted + 24 UDP-N-acetyl-alpha-D-glucosamine(2-) ⇌ Anteisopentadecanoyllipoteichoic acid (n=24), linked, N-acetyl-D-glucosamine + 24 proton + 24 UDP  (cytosol)
   Genes: SEEN486_RS05800

17. anteisoheptadecanoyl-lipoteichoic acid synthesis (n=24), linked, N-acetylglucosamine substituted, EC 2.7.8.-
   Anteisoheptadecanoyllipoteichoic acid (n=24), linked, unsubstituted + 24 UDP-N-acetyl-alpha-D-glucosamine(2-) ⇌ Anteisoheptadecanoyllipoteichoic acid (n=24), linked, N-acetyl-D-glucosamine + 24 proton + 24 UDP  (cytosol)
   Genes: SEEN486_RS05800

18. isotetradecanoyl-lipoteichoic acid synthesis (n=24), linked, N-acetylglucosamine substituted, EC 2.7.8.-
   Isotetradecanoyllipoteichoic acid (n=24), linked, unsubstituted + 24 UDP-N-acetyl-alpha-D-glucosamine(2-) ⇌ 24 proton + Isotetradecanoyllipoteichoic acid (n=24), linked, N-acetyl-D-glucosamine + 24 UDP  (cytosol)
   Genes: SEEN486_RS05800

19. isopentadecanoyl-lipoteichoic acid synthesis (n=24), linked, N-acetylglucosamine substituted, EC 2.7.8.-
   Isopentadecanoyllipoteichoic acid (n=24), linked, unsubstituted + 24 UDP-N-acetyl-alpha-D-glucosamine(2-) ⇌ 24 proton + Isopentadecanoyllipoteichoic acid (n=24), linked, N-acetyl-D-glucosamine + 24 UDP  (cytosol)
   Genes: SEEN486_RS05800

20. isohexadecanoyl-lipoteichoic acid synthesis (n=24), linked, N-acetylglucosamine substituted, EC 2.7.8.-
   Isohexadecanoyllipoteichoic acid (n=24), linked, unsubstituted + 24 UDP-N-acetyl-alpha-D-glucosamine(2-) ⇌ 24 proton + Isohexadecanoyllipoteichoic acid (n=24), linked, N-acetyl-D-glucosamine + 24 UDP  (cytosol)
   Genes: SEEN486_RS05800

21. isoheptadecanoyl-lipoteichoic acid synthesis (n=24), linked, N-acetylglucosamine substituted, EC 2.7.8.-
   Isoheptadecanoyllipoteichoic acid (n=24), linked, unsubstituted + 24 UDP-N-acetyl-alpha-D-glucosamine(2-) ⇌ 24 proton + Isoheptadecanoyllipoteichoic acid (n=24), linked, N-acetyl-D-glucosamine + 24 UDP  (cytosol)
   Genes: SEEN486_RS05800

22. UDP-N-acetylenolpyruvoylglucosamine reductase, EC 1.1.1.158
   proton + Nicotinamide adenine dinucleotide phosphate - reduced + UDP-N-acetyl-3-O-(1-carboxyvinyl)-D-glucosamine → Nicotinamide adenine dinucleotide phosphate + UDP-N-acetylmuramate  (cytosol)
   Genes: WP_000149788.1 or SEEN486_RS07075

23. UDP-N-acetylmuramoyl-L-alanine synthetase, EC 6.3.2.8
   L-alanine + ATP + UDP-N-acetylmuramate → ADP + proton + hydrogenphosphate + UDP-N-acetylmuramoyl-L-alanine  (cytosol)
   Genes: SEEN486_RS10030 or (WP_000919233.1 or WP_000167217.1)

24. UDP-N-acetylmuramoyl-L-alanyl-D-glutamate synthetase, EC 6.3.2.9
   ATP + D-Glutamate + UDP-N-acetylmuramoyl-L-alanine → ADP + proton + hydrogenphosphate + UDP-N-acetylmuramoyl-L-alanyl-D-glutamate  (cytosol)
   Genes: SEEN486_RS10015

25. UDP-N-acetylmuramoyl-L-alanyl-D-glutamate:L-lysine ligase
   ATP + L-lysine + UDP-N-acetylmuramoyl-L-alanyl-D-glutamate ⇌ ADP + proton + hydrogenphosphate + UDP-N-acetylmuramoyl-L-alanyl-alpha-D-glutamyl-L-lysine  (cytosol)
   Genes: SEEN486_RS01565 or WP_012512869.1

26. UDP-N-acetylmuramoyl-L-alanyl-D-glutamyl-meso-2,6-diaminopimelate synthetase, EC 6.3.2.13
   meso-2,6-Diaminoheptanedioate + ATP + UDP-N-acetylmuramoyl-L-alanyl-D-glutamate → ADP + proton + hydrogenphosphate + UDP-N-acetylmuramoyl-L-alanyl-D-gamma-glutamyl-meso-2,6-diaminopimelate  (cytosol)
   Genes: SEEN486_RS10000

27. UDP-N-acetylmuramoyl-L-alanyl-D-glutamyl-meso-2,6-diaminopimeloyl-D-alanyl-D-alanine synthetase, EC 6.3.2.15
   D-Alanyl-D-alanine + ATP + UDP-N-acetylmuramoyl-L-alanyl-D-gamma-glutamyl-meso-2,6-diaminopimelate → ADP + proton + hydrogenphosphate + UDP-N-acetylmuramoyl-L-alanyl-D-glutamyl-meso-2,6-diaminopimeloyl-D-alanyl-D-alanine  (cytosol)

28. phospho-N-acetylmuramoyl-pentapeptide-transferase (meso-2,6-diaminopimelate), EC 2.7.8.13
   Undecaprenyl phosphate + UDP-N-acetylmuramoyl-L-alanyl-D-glutamyl-meso-2,6-diaminopimeloyl-D-alanyl-D-alanine → Undecaprenyl-diphospho-N-acetylmuramoyl-L-alanyl-D-glutamyl-meso-2,6-diaminopimeloyl-D-alanyl-D-alanine + UMP  (cytosol)
   Genes: SEEN486_RS10010 or WP_000964138.1

29. UDP-N-acetylglucosamine-N-acetylmuramyl-(pentapeptide)pyrophosphoryl-undecaprenol N-acetylglucosamine transferase, EC 2.4.1.227
   UDP-N-acetyl-alpha-D-glucosamine(2-) + Undecaprenyl-diphospho-N-acetylmuramoyl-L-alanyl-D-glutamyl-meso-2,6-diaminopimeloyl-D-alanyl-D-alanine → proton + Undecaprenyl-diphospho-N-acetylmuramoyl-(N-acetylglucosamine)-L-ala-D-glu-meso-2,6-diaminopimeloyl-D-ala-D-ala + UDP  (cytosol)
   Genes: WP_000016610.1 or SEEN486_RS10025

30. glutamine synthetase (uaagmda), EC 6.3.1.2
   ATP + Ammonium + Undecaprenyl-diphospho-N-acetylmuramoyl-(N-acetylglucosamine)-L-ala-D-glu-meso-2,6-diaminopimeloyl-D-ala-D-ala → ADP + proton + hydrogenphosphate + Undecaprenyl-diphospho-N-acetylmuramoyl-(N-acetylglucosamine)-L-alanyl-D-glutaminyl-meso-2,6-diaminopimeloyl-D-alanyl-D-alanine  (cytosol)
   Genes: SEEN486_RS06225

31. Peptidoglycan subunit synthesis
   Peptidoglycan polymer (n-1 subunits) + proton + Undecaprenyl-diphospho-N-acetylmuramoyl-(N-acetylglucosamine)-L-ala-D-glu-meso-2,6-diaminopimeloyl-D-ala-D-ala → Peptidoglycan polymer (n subunits) + Carbon dioxide + Undecaprenyl diphosphate  (cytosol)
   Genes: SEEN486_RS03745 or SEEN486_RS10345

32. undecaprenyl-diphosphatase, EC 3.6.1.27
   Water + Undecaprenyl diphosphate → proton + hydrogenphosphate + Undecaprenyl phosphate  (cytosol)
   Genes: WP_001531378.1 or SEEN486_RS02335 or WP_001281933.1

33. UDP-N-acetylglucosamine:undecaprenylphosphate N-acetylglucosamine -1-phosphate transferase, EC 2.7.8.33
   UDP-N-acetyl-alpha-D-glucosamine(2-) + Undecaprenyl phosphate → UMP + Undecaprenyl diphospho N-acetyl-glucosamine  (cytosol)
   Genes: SEEN486_RS05800

34. phospho-N-acetylmuramoyl-pentapeptide-transferase (gamma-glutamate), EC 2.7.8.13
   UDP-N-acetylmuramoyl-L-alanyl-gamma-D-glutamyl-L-lysyl-D-alanyl-D-alanine + Undecaprenyl phosphate → Undecaprenyl-diphospho-N-acetylmuramoyl-L-alanyl-gamma-D-glutamyl-L-lysyl-D-alanyl-D-alanine + UMP  (cytosol)
   Genes: SEEN486_RS10010 or WP_000964138.1

35. UDP-N-acetylglucosamine-N-acetylmuramyl-(pentapeptide)pyrophosphoryl-undecaprenol N-acetylglucosamine transferase, EC 2.4.1.227
   Undecaprenyl-diphospho-N-acetylmuramoyl-L-alanyl-gamma-D-glutamyl-L-lysyl-D-alanyl-D-alanine + UDP-N-acetyl-alpha-D-glucosamine(2-) → proton + Undecaprenyl-diphospho-N-acetylmuramoyl-(N-acetylglucosamine)-L-alanyl-gamma-D-glutamyl-L-lysyl-D-alanyl-D-alanine + UDP  (cytosol)
   Genes: WP_000016610.1 or SEEN486_RS10025

36. glutamine synthetase (uaaGgla), EC 6.3.1.2
   ATP + Ammonium + Undecaprenyl-diphospho-N-acetylmuramoyl-(N-acetylglucosamine)-L-alanyl-gamma-D-glutamyl-L-lysyl-D-alanyl-D-alanine → ADP + proton + hydrogenphosphate + Undecaprenyl-diphospho-N-acetylmuramoyl-(N-acetylglucosamine)-L-alanyl-D-isoglutaminyl-L-lysyl-D-alanyl-D-alanine  (cytosol)
   Genes: SEEN486_RS06225

37. Undecaprenyl diphosphate synthase, EC 2.5.1.31
   Farnesyl diphosphate + 8 Isopentenyl diphosphate → 8 Diphosphate + Undecaprenyl diphosphate  (cytosol)
   Genes: SEEN486_RS10500

38. URFGTT, EC 2.1.1.-
   2-Octaprenyl-6-methoxy-1,4-benzoquinone + S-Adenosyl-L-methionine → 2-Octaprenyl-3-methyl-6-methoxy-1,4-benzoquinone + S-Adenosyl-L-homocysteine + proton  (cytosol)
   Genes: 858306.3.65_13.peg

Subsystem: Cell wall biosynthesis